# Purine Ribonucleosides Degradation (SMP0488719)

Organism: Leminorella grimontii ATCC 33999 = DSM 5078
Category: Metabolite Pathway / Metabolic
Propagated by homology from SMP0002088

## Summary
Purine ribonucleoside degradation leads to the production of alpha-D-ribose-1-phosphate. Xanthosine is transported into the cytosol through a xapB. Once in the cytosol xanthosine interacts with phosphate through a xanthosine phosphorylase resulting in the release of a xanthine and a alpha-D-ribose-1-phosphate. Adenosine is transported through a nupC or a nupG transporter, once inside the cytosol it can either react with a phosphate through a adenosine phosphorylase resultin in the release of a adenine and an alpha-D-ribose-1-phosphate. Adenosine reacts with water and hydrogen ion through a adenosine deaminase resulting in the release of ammonium and inosine. Inosine reacts with phosphate through a inosine phosphorylase resulting in the release of a hypoxanthine and an alpha-D-ribose-1-phosphate. Guanosine reacts with a phosphate through a guanosine phosphorylase resulting in the release of a guanine and a alpha-D-ribose-1-phosphate.